Starch and sucrose metabolism in Streptococcus pneumoniae GA44500
Subsystem of AGORA2 Streptococcus pneumoniae GA44500, a genome-scale metabolic model of Streptococcus pneumoniae GA44500, version 2.01. It holds 20 reactions and 8 genes.

- Maltose + maltotriose → D-glucose + Maltotetraose in the cytosol. Amylomaltase (maltotriose) (EC 2.4.1.25), encoded by SPAR85_RS14365. MetaNetX MNXR94163.
- H2O + alpha-Methyl-D-glucoside ⇌ D-glucose + methanol in the cytosol. beta-glucosidase (methyl-alpha-D-glucoside) (EC 3.2.1.21), encoded by SPAR85_RS13925 or SPAR85_RS05565. MetaNetX MNXR94312.
- H2O + beta-Methylglucoside ⇌ D-glucose + methanol in the cytosol. beta-glucosidase (EC 3.2.1.21), encoded by SPAR85_RS05565 or SPAR85_RS13925. MetaNetX MNXR94313.
- Maltose + Maltotetraose → D-glucose + maltopentaose in the cytosol. Amylomaltase (maltotetraose) (EC 2.4.1.25), encoded by SPAR85_RS14365. MetaNetX MNXR94164.
- Maltose + maltopentaose → D-glucose + Maltohexaose in the cytosol. Amylomaltase (maltopentaose) (EC 2.4.1.25), encoded by SPAR85_RS14365. MetaNetX MNXR94165.
- Maltose + Maltohexaose → D-glucose + maltoheptaose in the cytosol. Amylomaltase (maltohexaose) (EC 2.4.1.25), encoded by SPAR85_RS14365. MetaNetX MNXR94166.
- maltoheptaose + phosphate ⇌ D-Glucose 1-phosphate + Maltohexaose in the cytosol. Maltodextrin phosphorylase (maltoheptaose) (EC 2.4.1.1), encoded by SPAR85_RS14360. MetaNetX MNXR39736.
- maltopentaose + phosphate ⇌ D-Glucose 1-phosphate + Maltotetraose in the cytosol. Maltodextrin phosphorylase (maltopentaose) (EC 2.4.1.1), encoded by SPAR85_RS14360. MetaNetX MNXR83380.
- Maltohexaose + phosphate ⇌ D-Glucose 1-phosphate + maltopentaose in the cytosol. Maltodextrin phosphorylase (maltohexaose) (EC 2.4.1.1), encoded by SPAR85_RS14360. MetaNetX MNXR39735.
- glycogen, structure 2 (glycogenin-1,6-{7[1,4-Glc], 4[1,4-Glc]}) + 8 H2O → 8 D-glucose + glycogen, structure 4 (glycogenin-1,6-{2[1,4-Glc], [1,4-Glc]}) in the extracellular space. Alpha-Amylase, Extracellular (Glygn2 -> Glygn4), no gene assigned. MetaNetX MNXR95833.
- glycogen, structure 4 (glycogenin-1,6-{2[1,4-Glc], [1,4-Glc]}) + H2O → D-glucose + glycogen, structure 5 (glycogenin-2[1,4-Glc]) in the extracellular space. Oligo-1, 6-Glucosidase (Glygn4 -> Glygn5), Extracellular, no gene assigned. MetaNetX MNXR102083.
- glycogen, structure 5 (glycogenin-2[1,4-Glc]) + H2O → Tyr-194 of apo-glycogenin protein (primer for glycogen synthesis) + Maltose in the extracellular space. Glucoamylase, Extracellular (Glygn5 -> Malt), no gene assigned. MetaNetX MNXR100033.
- cellobiose + H2O → 2 D-glucose in the cytosol. 1,4-beta-D-Glucan glucohydrolase (EC 3.2.1.21), encoded by SPAR85_RS05565 or SPAR85_RS13925. MetaNetX MNXR6106.
- H2O + Sucrose 6-phosphate → D-Fructose + D-Glucose 6-phosphate in the cytosol. beta-fructofuranosidase (EC 3.2.1.26), no gene assigned. MetaNetX MNXR82862.
- ADP alpha-D-glucoside(2-) → ADP + Glycogen + H+ in the cytosol. glycogen synthase (ADPGlc) (EC 2.4.1.21), encoded by SPAR85_RS09495. MetaNetX MNXR80378.
- Glycogen + phosphate → D-Glucose 1-phosphate in the cytosol. glycogen phosphorylase, encoded by SPAR85_RS14360. MetaNetX MNXR93939.
- H2O + Maltose → 2 D-glucose in the cytosol. Alpha-Glucosidase (EC 3.2.1.20), encoded by SPAR85_RS05735. KEGG R00028; MetaNetX MNXR101350.
- H2O + Maltose 6-phosphate → D-Glucose 6-phosphate + D-glucose in the cytosol. maltose-6-phosphate hydrolase (EC 3.2.1.122), no gene assigned. MetaNetX MNXR93691.
- Acetyl-CoA + Maltose ⇌ Acetyl-maltose + CoA in the cytosol. maltose O-acetyltransferase (EC 2.3.1.79), encoded by SPAR85_RS12555. MetaNetX MNXR3392.
- H2O + alpha,alpha-Trehalose 6-phosphate → D-Glucose 6-phosphate + D-glucose in the cytosol. trehalose-6-phosphate hydrolase (EC 3.2.1.93), encoded by SPAR85_RS13140. MetaNetX MNXR93690.

Genes: SPAR85_RS14365, SPAR85_RS05565, SPAR85_RS13925, SPAR85_RS14360, SPAR85_RS09495, SPAR85_RS05735, SPAR85_RS12555, SPAR85_RS13140